CoA synthesis in Streptococcus agalactiae GB00865
Subsystem of AGORA2 Streptococcus agalactiae GB00865, a genome-scale metabolic model of Streptococcus agalactiae GB00865, version 2.01. It holds 11 reactions and 14 genes.

1. acyl-carrier protein synthase, EC 2.7.8.7
   apoprotein + CoA => acyl carrier protein + H+ + adenosine 3,5-bismonophosphate(4-)  (cytosol)
   Genes: SAG0341_RS116040 or (WP_000448266.1 or SAG0341_RS116115)

2. Pantothenate Kinase, EC 2.7.1.33
   ATP + (R)-Pantothenate => D-4-Phosphopantothenate + ADP + H+  (cytosol)
   Genes: SAG0341_RS116955 or SAG0341_RS116955

3. Phosphopantothenate-Cysteine Ligase, EC 6.3.2.-, 6.3.2.5
   D-4-Phosphopantothenate + ATP + L-cysteine => N-((R)-4-Phosphopantothenoyl)-L-cysteine + AMP + H+ + Diphosphate  (cytosol)
   Genes: SAG0341_RS118975

4. Phosphopantothenoylcysteine Decarboxylase, EC 4.1.1.36
   N-((R)-4-Phosphopantothenoyl)-L-cysteine + H+ => CO2 + Pantetheine 4-phosphate  (cytosol)
   Genes: (WP_000595814.1 or SAG0341_RS118970) and SAG0341_RS118975

5. Phosphopantetheine Adenylyltransferase (Ec 2.7.7.3)
   ATP + H+ + Pantetheine 4-phosphate => Dephospho-CoA + Diphosphate  (cytosol)
   Genes: coaD [WP_000161892.1] or SAG0341_RS118515

6. Dephospho Coenzyme A Kinase, EC 2.7.1.24
   ATP + Dephospho-CoA => ADP + CoA + H+  (cytosol)
   Genes: SAG0341_RS120960 or coaE [WP_000930246.1]

7. ATP:Pantothenate 4-Phosphotransferase, EC 2.7.1.33
   ATP + pantetheine <=> ADP + H+ + Pantetheine 4-phosphate  (cytosol)
   Genes: SAG0341_RS116955

8. (R)-4-Phosphopantothenate:L-Cysteine Ligase Ec:6.3.2.5
   D-4-Phosphopantothenate + CTP + L-cysteine => N-((R)-4-Phosphopantothenoyl)-L-cysteine + CMP + H+ + Diphosphate  (cytosol)
   Genes: SAG0341_RS118975

9. 2 dehydropantoate formaldehyde lyase 3 methyl 2 oxobutanoate forming
   2-Dehydropantoate <=> 3-methyl-2-oxobutanoate + formaldehyde  (cytosol)
   Genes: SAG0341_RS113515

10. 3-methyl-2-oxobutanoate hydroxymethyltransferase, EC 2.1.2.11
   3-methyl-2-oxobutanoate + H2O + 5,10-Methylenetetrahydrofolate => 2-Dehydropantoate + 5,6,7,8-Tetrahydrofolate  (cytosol)
   Genes: SAG0341_RS113515

11. 2 dehydropantoate 2 reductase, EC 1.1.1.169
   2-Dehydropantoate + H+ + NADPH <=> NADP+ + (R)-Pantoate  (cytosol)
   Genes: (WP_000964162.1 or SAG0341_RS121620) or (SAG0341_RS121620 or WP_000964162.1)